AGORA2 Enterococcus faecium E2297: Reactions with no subsystem
Organism: Enterococcus faecium E2297
6 reactions and 6 genes.

reaction | equation | compartment | EC | gene rule | PMID
ATP synthase (four protons for one ATP) | ADP [cytosol] + 4 H+ [extracellular space] + phosphate [cytosol] → ATP [cytosol] + H2O [cytosol] + 3 H+ [cytosol] | several | 3.6.3.14 | unknown gene and OKG_RS11325 and OKG_RS11330 and unknown gene and OKG_RS11310 and unknown gene and OKG_RS11320 and OKG_RS11315 and unknown gene | -
frdo | Reduced ferredoxin + NADP+ → Oxidized ferredoxin + H+ + NADPH | cytosol | 1.18.1.2 | - | -
NADH dehydrogenase (menaquinone-8 & 0 protons) | H+ + Menaquinone 8 + NADH → Menaquinol 8 + NAD+ | cytosol | 1.6.5.3 | OKG_RS15860 | -
NADH dehydrogenase (ubiquinone-8 ) | H+ + NADH + Ubiquinone-8 → NAD+ + Ubiquinol-8 | cytosol | 1.6.5.3 | OKG_RS15860 | -
NADH dehydrogenase (demethylmenaquinone-8 & 0 protons) | 2-Demethylmenaquinone 8 + H+ + NADH → 2-Demethylmenaquinol 8 + NAD+ | cytosol | 1.6.5.3 | OKG_RS15860 | -
bio1 | 0.0079397 10-Formyltetrahydrofolate + 0.0079397 2-Demethylmenaquinone 8 + 0.0079397 5-Methyltetrahydrofolate + 0.0079397 acyl carrier protein + 0.0018061 Peptidoglycan polymer (n subunits) + 0.0079397 Adenosylcobalamin + 0.0018061 Anteisoheptadecanoyllipoteichoic acid (n=24), linked, unsubstituted + 0.0018061 Anteisoheptadecanoyllipoteichoic acid (n=24), linked, N-acetyl-D-glucosamine + 0.0018061 Anteisoheptadecanoyllipoteichoic acid (n=24), linked, D-alanine substituted + 0.0018061 Anteisoheptadecanoyllipoteichoic acid (n=24), linked, glucose substituted + 0.26756 L-alanine + 0.0079397 S-Adenosyl-L-methionine + 0.1934 L-arginine + 0.14833 L-asparagine + 0.14833 L-aspartate + 41.2914 ATP + 0.0079397 calcium(2+) + 0.0079397 Chloride + 0.0085871 cardiolipin (tetraoctadecanoyl, n-C18:0) + 0.0085871 cardiolipin (14-methyl-hexadecanoyl, anteiso-C17) + 0.0085871 cardiolipin (15-methyl-hexadecanoyl, iso-C17) + 0.0079397 CoA + 0.0079397 Co2+ + 0.026124 CTP + 0.0079397 Cu2+ + 0.056954 L-cysteine + 0.016395 dATP + 0.010482 dCTP + 0.010482 dGTP + DNA replication + 0.016395 dTTP + 0.0079397 FAD + 0.0079397 Fe2+ + 0.0079397 Fe3+ + 0.261 L-glutamine + 0.261 L-glutamate + 0.40933 Glycine + 0.0018061 glycerol teichoic acid (n=45), linked, unsubstituted + 0.0018061 glycerol teichoic acid (n=45), linked, D-ala substituted + 0.0018061 glycerol teichoic acid (n=45), linked, glucose substituted + 0.0079397 Reduced glutathione + 0.042403 GTP + 41.257 H+ + 0.081948 L-histidine + 0.0018061 Isoheptadecanoyllipoteichoic acid (n=24), linked, unsubstituted + 0.0018061 Isoheptadecanoyllipoteichoic acid (n=24), linked, N-acetyl-D-glucosamine + 0.0018061 Isoheptadecanoyllipoteichoic acid (n=24), linked, D-alanine substituted + 0.0018061 Isoheptadecanoyllipoteichoic acid (n=24), linked, glucose substituted + 0.27043 L-isoleucine + 0.0079397 potassium + 0.34746 L-leucine + 0.3237 L-lysine + 0.1135 L-methionine + 0.0079397 magnesium + 0.0079397 Mn2+ + 0.0079397 Menaquinone 8 + 0.0079397 NAD+ + 0.0079397 NADP+ + 0.0085871 phosphatidylethanolamine (dioctadecanoyl, n-C18:0) + 0.0085871 Phosphatidylethanolamine (14-methyl-hexadecanoyl, anteiso-C17) + 0.0085871 Phosphatidylethanolamine (15-methyl-hexadecanoyl, iso-C17) + 0.0085871 Phosphatidylglycerol (dioctadecanoyl, n-C18:0) + 0.0085871 Phosphatidylglycerol (14-methyl-hexadecanoyl, anteiso-C17) + 0.0085871 Phosphatidylglycerol (15-methyl-hexadecanoyl, iso-C17) + 0.17619 L-phenylalanine + 0.0079397 Protoheme + 0.16103 L-proline + Protein biosynthesis + 0.0079397 Putrescine + 0.0079397 Pyridoxal 5-phosphate + 0.0079397 Ubiquinone-8 + 0.0079397 Riboflavin + RNA transcription + 0.21675 L-serine + 0.0079397 Siroheme + 0.0079397 sulfate + 0.0079397 Spermidine + 0.0018061 Stearoyllipoteichoic acid (n=24), linked, unsubstituted + 0.0018061 Stearoyllipoteichoic acid (n=24), linked, N-acetyl-D-glucosamine + 0.0018061 Stearoyllipoteichoic acid (n=24), linked, D-alanine substituted + 0.0018061 Stearoyllipoteichoic acid (n=24), linked, glucose substituted + 0.0018061 minor teichoic acid (acetylgalactosamine glucose phosphate, n=30) + 0.0079397 5,6,7,8-Tetrahydrofolate + 0.0079397 Thiamine diphosphate + 0.18684 L-threonine + 0.054496 L-tryptophan + 0.11104 L-tyrosine + 0.0018061 Undecaprenyl diphosphate + 0.001806 UDP-D-glucuronate + 0.028225 UTP + 0.30772 L-valine + 0.0079397 Zinc → 0.0072242 Peptidoglycan polymer (n-1 subunits) + 41.257 ADP + 0.0079397 apoprotein + Produced biomass + 0.0079397 Cobinamide + 0.0079397 5,6-Dimethylbenzimidazole + 45.354 H2O + 41.2491 phosphate + 0.1849 Diphosphate | cytosol | - | - | -

Genes: OKG_RS11325, OKG_RS11330, OKG_RS11310, OKG_RS11320, OKG_RS11315, OKG_RS15860